BH (cumbof/muODE): fatty acid biosynthesis initiation I
Organism: an organism or community that the file does not name
13 reactions and 6 genes.

- Acetyl-CoA + carboxybiotin → Malonyl-CoA + BIOT in the cytosol. Acetyl-CoA carbon-dioxide ligase (EC 2.1.3.15), encoded by CP136423_1_2049.
- Malonyl-CoA + ACP → CoA + Malonyl-acyl-carrierprotein- in the cytosol. Malonyl-CoA:[acyl-carrier-protein] S-malonyltransferase (EC 2.3.1.39), encoded by CP136423_1_2054 or CP136423_1_2055.
- H+ + Octanoyl-ACP + Malonyl-acyl-carrierprotein- → CO2 + 3-oxodecanoyl-acp + ACP in the cytosol. Octanoyl-[acyl-carrier protein]:malonyl-[acyl-carrier-protein] C-acyltransferase (decarboxylating) (EC 2.3.1.179, 2.3.1.41), encoded by CP136423_1_1289 or CP136423_1_2053 or CP136423_1_2054.
- Acetyl-CoA + ACP ⇌ CoA + Acetyl-ACP in the cytosol. acetyl-CoA:[acyl-carrier-protein] S-acetyltransferase (EC 2.3.1.180), encoded by CP136423_1_1289 or CP136423_1_2054.
- H+ + Malonyl-acyl-carrierprotein- + Acetyl-ACP → CO2 + Acetoacetyl-ACP + ACP in the cytosol. Acyl-[acyl-carrier-protein]:malonyl-[acyl-carrier-protein] C-acyltransferase (decarboxylating) (EC 2.3.1.179, 2.3.1.41), encoded by CP136423_1_1289 or CP136423_1_2053 or CP136423_1_2054.
- H+ + Myristoyl-ACP + Malonyl-acyl-carrierprotein- → CO2 + 3-oxohexadecanoyl-acp + ACP in the cytosol. Tetradecanoyl-[acyl-carrier protein]:malonyl-[acyl-carrier-protein] C-acyltransferase (decarboxylating) (EC 2.3.1.179, 2.3.1.41), encoded by CP136423_1_1289 or CP136423_1_2053 or CP136423_1_2054.
- H+ + Dodecanoyl-ACP + Malonyl-acyl-carrierprotein- → CO2 + 3-oxotetradecanoyl-acp + ACP in the cytosol. dodecanoyl-[acyl-carrier-protein]:malonyl-[acyl-carrier-protein] C-acyltransferase (decarboxylating) (EC 2.3.1.179, 2.3.1.41), encoded by CP136423_1_1289 or CP136423_1_2053 or CP136423_1_2054.
- H+ + Butyryl-ACP + Malonyl-acyl-carrierprotein- → CO2 + 3-Oxohexanoyl-[acp] + ACP in the cytosol. butyryl-[acyl-carrier protein]:malonyl-[acyl-carrier-protein] C-acyltransferase (decarboxylating) (EC 2.3.1.179, 2.3.1.41), encoded by CP136423_1_1289 or CP136423_1_2053 or CP136423_1_2054.
- H+ + Decanoyl-ACP + Malonyl-acyl-carrierprotein- → CO2 + 3-oxododecanoyl-acp + ACP in the cytosol. Decanoyl-[acyl-carrier protein]:malonyl-[acyl-carrier-protein] C-acyltransferase (decarboxylating) (EC 2.3.1.179, 2.3.1.41), encoded by CP136423_1_1289 or CP136423_1_2053 or CP136423_1_2054.
- H+ + Hexanoyl-ACP + Malonyl-acyl-carrierprotein- → CO2 + 3-oxooctanoyl-acp + ACP in the cytosol. hexanoyl-[acyl-carrier protein]:malonyl-[acyl-carrier-protein] C-acyltransferase (decarboxylating) (EC 2.3.1.179, 2.3.1.41), encoded by CP136423_1_1289 or CP136423_1_2053 or CP136423_1_2054.
- H+ + Acetyl-CoA + Malonyl-acyl-carrierprotein- → CO2 + CoA + Acetoacetyl-ACP in the cytosol. beta-ketoacyl-ACP synthase (2) (EC 2.3.1.180), encoded by CP136423_1_1289.
- Acetyl-CoA + Carboxybiotin-carboxyl-carrier protein → Malonyl-CoA + Holo-[carboxylase] in the cytosol. Acetyl-CoA:carbon-dioxide ligase (ADP-forming) (EC 2.1.3.15), encoded by CP136423_1_2049.
- Acetyl-CoA + dTDP-4-amino-4,6-dideoxy-D-galactose → H+ + CoA + dTDP-4-acetamido-4,6-dideoxy-D-galactose in the cytosol. dTDP-4-amino-4,6-dideoxy-D-glucose acetyltransferase (EC 2.3.1.39), encoded by CP136423_1_1058 or CP136423_1_2055.